# Styrene degradation - Brucella suis bv. 2 Bs143CITA
KEGG pathway bsui00643
Organism: Brucella suis bv. 2 Bs143CITA (Prokaryotes > Bacteria > Alphaproteobacteria > Brucella)
Genes are placed on KEGG's reference pathway by orthology. The organism may not use every step.
Class: Metabolism > Xenobiotics biodegradation and metabolism

[Reactions]
  Lactoyl-CoA => (S)-Lactate. Lactoyl-CoA + Acetate <=> (S)-Lactate + Acetyl-CoA (R05508, EC 2.8.3.1). Catalysed by propionate CoA-transferase: BSSP1_I1847.
  Acrylamide => Acrylic acid. Acrylic acid + Ammonia <=> Acrylamide + H2O (R05551, EC 3.5.1.4). Catalysed by amidase: BSSP1_II0064, BSSP1_II1060.
  3-Vinylcatechol => 2-Hydroxy-6-oxoocta-2,4,7-trienoate. 3-Vinylcatechol + Oxygen <=> 2-Hydroxy-6-oxoocta-2,4,7-trienoate (R05404, EC 1.13.11.2). Catalysed by catechol 2,3-dioxygenase: BSSP1_I0860.
  2-Phenylacetamide => Phenylacetic acid. 2-Phenylacetamide + H2O <=> Phenylacetic acid + Ammonia (R02540, EC 3.5.1.4). Catalysed by amidase: BSSP1_II0064, BSSP1_II1060.
